sergej_iAOP358 (behzadk/ParaGEM): Pyruvate metabolism
Organism: an organism or community that the file does not name
3 reactions.
The model file names no subsystems; reactions are grouped by the subsystem or pathway that their identifiers have in BiGG, VMH, KEGG or MetaCyc, so a group may be only a fragment of its pathway.

- NAD + L-Malate => NADH + CO2 + Pyruvate in the cytosol. (S)-Malate:NADP+ oxidoreductase(oxaloacetate-decarboxylating) (EC 1.1.1.38, 1.1.1.39), no gene assigned.
- Acetyl-CoA + Formate <=> CoA + Pyruvate in the cytosol. Acetyl-CoA:formate C-acetyltransferase (EC 2.3.1.54), no gene assigned.
- Oxaloacetate + H+ => CO2 + Pyruvate in the cytosol. Oxaloacetate carboxy-lyase (EC 1.1.1.38, 1.1.1.40, 4.1.1.112), no gene assigned.